One subsystem of Lactobacillus rhamnosus strain Lrh38 (Tjmoutinho/Lactobacillus), a genome-scale metabolic model of Lacticaseibacillus rhamnosus: 11 reactions and 7 genes.
The model file names no subsystems; reactions are grouped by the subsystem or pathway that their identifiers have in BiGG, VMH, KEGG or MetaCyc, so a group may be only a fragment of its pathway.

reaction | equation | compartment | EC | gene rule | PMID
5-methyltetrahydrofolate:NADP+ oxidoreductase | NADP + 5-Methyltetrahydrofolate <=> NADPH + H+ + 5-10-Methylenetetrahydrofolate | cytosol | 1.5.1.20 | 47715_._279_._peg_._1867 | -
5,10-methylenetetrahydrofolate:NADP+ oxidoreductase | NADP + 5-10-Methylenetetrahydrofolate <=> NADPH + 5-10-Methenyltetrahydrofolate | cytosol | 1.5.1.5 | 47715_._279_._peg_._2892 and 47715_._279_._peg_._2892 | -
5,10-Methenyltetrahydrofolate 5-hydrolase(decyclizing) | H2O + 5-10-Methenyltetrahydrofolate <=> H+ + 10-Formyltetrahydrofolate | cytosol | 3.5.4.9 | 47715_._279_._peg_._58 or (47715_._279_._peg_._2892 and 47715_._279_._peg_._2892) | -
Formate:tetrahydrofolate ligase (ADP-forming) | ATP + Formate + Tetrahydrofolate <=> ADP + Phosphate + 10-Formyltetrahydrofolate | cytosol | 6.3.4.3 | 47715_._279_._peg_._58 | -
rxn03005 | 2 H+ + Tetrahydrofolate + N-Formyl-GAR <=> H2O + 5-10-Methenyltetrahydrofolate + GAR | cytosol | 2.1.2.2 | 47715_._279_._peg_._1562 | -
S-Aminomethyldihydrolipoylprotein:(6S)-tetrahydrofolate aminomethyltransferase (ammonia-forming) | H2O + 5-10-Methenyltetrahydrofolate <=> H+ + 5-Formyltetrahydrofolate | cytosol | 2.1.2.10 | 47715_._279_._peg_._1562 | -
5-Formyltetrahydrofolate:L-glutamate N-formiminotransferase | L-Glutamate + 5-Formyltetrahydrofolate <=> H+ + Tetrahydrofolate + N-Formyl-L-glutamate | cytosol | 2.1.2.5 | 47715_._279_._peg_._2905 | -
5,6,7,8-Tetrahydrofolate:NADP+ oxidoreductase | NADP + Tetrahydrofolate <=> NADPH + H+ + Dihydrofolate | cytosol | 1.5.1.3 | 47715_._279_._peg_._2664 | -
Dihydrofolate:NADP+ oxidoreductase | NADP + Dihydrofolate <=> NADPH + H+ + Folate | cytosol | 1.5.1.3 | 47715_._279_._peg_._2664 | -
5-Formyltetrahydrofolate cyclo-ligase (ADP-forming) | ATP + 5-Formyltetrahydrofolate => ADP + Phosphate + 5-10-Methenyltetrahydrofolate | cytosol | 6.3.3.2 | 47715_._279_._peg_._1735 | -
5-methyltetrahydrofolate:NAD+ oxidoreductase | NAD + 5-Methyltetrahydrofolate <=> NADH + H+ + 5-10-Methylenetetrahydrofolate | cytosol | 1.5.1.20 | 47715_._279_._peg_._1867 | -

Subsystem: One carbon pool by folate